Cardiolipin Biosynthesis CL(13:0/13:0/15:0/i-21:0) (SMP0303109)

Organism: Mus musculus
Category: Metabolite Pathway / Metabolic

Summary
Cardiolipin (CL) is an important component of the inner mitochondrial membrane where it constitutes about 20% of the total lipid composition. It is essential for the optimal function of numerous enzymes that are involved in mitochondrial energy metabolism (Wikipedia). Cardiolipin biosynthesis occurs mainly in the mitochondria, but there also exists an alternative synthesis route for CDP-diacylglycerol that takes place in the endoplasmic reticulum. This second route may supplement this pathway. All membrane-localized enzymes are coloured dark green in the image. First, dihydroxyacetone phosphate (or glycerone phosphate) from glycolysis is used by the cytosolic enzyme glycerol-3-phosphate dehydrogenase [NAD(+)] to synthesize sn-glycerol 3-phosphate. Second, the mitochondrial outer membrane enzyme glycerol-3-phosphate acyltransferase esterifies an acyl-group to the sn-1 position of sn-glycerol 3-phosphate to form 1-acyl-sn-glycerol 3-phosphate (lysophosphatidic acid or LPA). Third, the enzyme 1-acyl-sn-glycerol-3-phosphate acyltransferase converts LPA into phosphatidic acid (PA or 1,2-diacyl-sn-glycerol 3-phosphate) by esterifying an acyl-group to the sn-2 position of the glycerol backbone. PA is then transferred to the inner mitochondrial membrane to continue cardiolipin synthesis. Fourth, magnesium-dependent phosphatidate cytidylyltransferase catalyzes the conversion of PA into CDP-diacylglycerol. Fifth, CDP-diacylglycerol--glycerol-3-phosphate 3-phosphatidyltransferase synthesizes phosphatidylglycerophosphate (PGP). Sixth, phosphatidylglycerophosphatase and protein-tyrosine phosphatase dephosphorylates PGP to form phosphatidylglycerol (PG). Last, cardiolipin synthase catalyzes the synthesis of cardiolipin by transferring a phosphatidyl group from a second CDP-diacylglycerol to PG. It requires a divalent metal cation cofactor.

Reactions among these elements
1. Dihydroxyacetone phosphate + NADH => Glycerol 3-phosphate + NAD; catalyst: Glycerol-3-phosphate dehydrogenase [NAD(+)], cytoplasmic (Gpd1)

Proteins
Glycerol-3-phosphate dehydrogenase [NAD(+)], cytoplasmic (Gpd1, P13707); Glycerol-3-phosphate dehydrogenase [NAD(+)], cytoplasmic (Gpd1, Q5DTS5); 1-Acyl-sn-glycerol-3-phosphate acyltransferase epsilon (Agpat5, Q9D1E8); 1-acyl-sn-glycerol-3-phosphate acyltransferase epsilon (Agpat5, Q8CGN6); Phosphatidate cytidylyltransferase 2 (Cds2, Q99L43); Phosphatidate cytidylyltransferase 2 (Cds2, Q6NSU1); CDP-diacylglycerol--glycerol-3-phosphate 3-phosphatidyltransferase, mitochondrial (Pgs1, Q8BHF7); CDP-diacylglycerol--glycerol-3-phosphate 3-phosphatidyltransferase, mitochondrial (Pgs1, Q8R4R7); Phosphatidylglycerophosphatase and protein-tyrosine phosphatase 1 (Ptpmt1, Q66GT5); Phosphatidylglycerophosphatase and protein-tyrosine phosphatase 1 (Ptpmt1, Q9D622); Glycerol-3-phosphate acyltransferase; Cardiolipin synthase

Genes in the diagram
Gpam, Crls1

Metabolites
Coenzyme A; Cytidine monophosphate; Cytidine triphosphate; Dihydroxyacetone phosphate; Glycerol 3-phosphate; Hydrogen Ion; NAD; NADH; PG(16:0/16:0); Phosphate; Pyrophosphate; Tridecanoyl-CoA; Water

References
PMID 3027100, PMID 3755721, PMID 3015943, PMID 1721057, PMID 16682971, PMID 16141072